A KEGG organism pathway
Organism: Astyanax mexicanus (Mexican tetra) (Eukaryotes > Animals > Fishes > Characiformes) (part 9 of 13)
The steps and any description are KEGG's general ones. This genome's genes are matched to them by orthology.

## Further reactions
- UDP-N-acetyl-alpha-D-glucosamine <=> Chitin. UDP-N-acetyl-alpha-D-glucosamine + Chitin <=> UDP + Chitin (R02335, EC 2.4.1.16). Catalysed by chitin synthase: chs1 (103041484), 103046676, 107197720.
- Chitin <=> N-Acetyl-D-glucosamine. Chitin + H2O <=> N-Acetyl-D-glucosamine + Chitin (R01206, EC 3.2.1.14). Catalysed by chitinase: 103023698, 103031188, 103040327, 103040645, chia.1 (103040944), 107197627.
- N-Acetyl-D-glucosamine <=> N-Acetyl-D-mannosamine (R01207, EC 5.1.3.8). Catalysed by N-acylglucosamine 2-epimerase: 103039529.
- Chitin <=> Chitobiose. Chitin + H2O <=> Chitobiose + Chitin (R02334, EC 3.2.1.14). Catalysed by chitinase: 103023698, 103031188, 103040327, 103040645, chia.1, 107197627.
- Chitobiose <=> N-Acetyl-D-glucosamine. Chitobiose + H2O <=> 2 N-Acetyl-D-glucosamine (R00022, EC 3.2.1.52). Catalysed by hexosaminidase: hexb, hexa.
- Uroporphyrinogen I <=> Coproporphyrinogen I. Uroporphyrinogen I <=> Coproporphyrinogen I + 4 CO2 (R04972, EC 4.1.1.37). Catalysed by uroporphyrinogen decarboxylase: urod.
- Heme <=> Biliverdin. Heme + 3 [Reduced NADPH---hemoprotein reductase] + 3 Oxygen <=> Biliverdin + CO + Fe2+ + 3 [Oxidized NADPH---hemoprotein reductase] + 3 H2O (R00311, EC 1.14.14.18). Catalysed by heme oxygenase 1: 103022889, hmox1a (103044464); heme oxygenase 2: hmox2b (103032679), hmox2a (107197269).
- Heme <=> Cytochrome c. Cytochrome c <=> Apocytochrome c + Heme (R02480, EC 4.4.1.17). Catalysed by cytochrome c heme-lyase: 103025288, 103031157.
- Heme <=> Heme O. Heme + H2O + trans,trans-Farnesyl diphosphate <=> Heme O + Diphosphate (R07411, EC 2.5.1.141). Catalysed by heme o synthase: cox10 (103036871).
- Heme O <=> Heme A. Heme O + H2O + 2 Acceptor <=> Heme A + 2 Reduced acceptor (R07412, EC 1.17.99.9). Catalysed by heme a synthase: cox15 (103027427).
- L-Proline <=> Hydroxyproline. L-Proline + 2-Oxoglutarate + Oxygen <=> Hydroxyproline + Succinate + CO2 (R01252, EC 1.14.11.2). Catalysed by prolyl 4-hydroxylase: p4ha1b (103026899), 103029151, p4ha2 (103035211), zgc:152670 (103035586), p4ha1a (103044793).
- Hydroxyproline <=> L-1-Pyrroline-3-hydroxy-5-carboxylate. Hydroxyproline + NAD+ <=> L-1-Pyrroline-3-hydroxy-5-carboxylate + NADH + H+ (R03291, EC 1.5.1.2). Catalysed by pyrroline-5-carboxylate reductase: pycr1b, pycr3.
- Hydroxyproline <=> L-1-Pyrroline-3-hydroxy-5-carboxylate. Hydroxyproline + NADP+ <=> L-1-Pyrroline-3-hydroxy-5-carboxylate + NADPH + H+ (R03293, EC 1.5.1.2). Catalysed by pyrroline-5-carboxylate reductase: pycr1b, pycr3.
- Hydroxyproline <=> L-1-Pyrroline-3-hydroxy-5-carboxylate. Hydroxyproline + Quinone <=> L-1-Pyrroline-3-hydroxy-5-carboxylate + Hydroquinone (R03295, EC 1.5.5.3). Catalysed by hydroxyproline dehydrogenase: prodh2 (103022862).
- alpha-D-Ribose 1-phosphate <=> D-Ribose 5-phosphate (R01057, EC 5.4.2.2, 5.4.2.7). Catalysed by phosphoglucomutase: pgm1, 103046368; phosphoglucomutase / phosphopentomutase: pgm2.
- UMP <=> UTP. UTP + H2O <=> UMP + Diphosphate (R00662, EC 3.6.1.9, 3.6.1.-). Catalysed by ectonucleotide pyrophosphatase/phosphodiesterase family member 1/3: enpp1; putative bifunctional nucleoside triphosphate pyrophosphatase / methyltransferase: asmtl.
- UMP <=> Uridine. UMP + H2O <=> Uridine + Orthophosphate (R00963, EC 3.1.3.5). Catalysed by 5'-nucleotidase: nt5c2b, nt5c1aa, nt5c1bb, 103031328, nt5c1ab, nt5c2a, 103039697, nt5c2l1; 5'-nucleotidase: nt5e.
- UMP <=> Uridine. UTP + Uridine <=> UDP + UMP (R00967). Catalysed by uridine kinase: uck2b, uck1, uckl1b, si:ch211-243j20.2, uckl1a, uck2a.
- UMP <=> Uridine. GTP + Uridine <=> GDP + UMP (R00968, EC 2.7.1.48). Catalysed by uridine kinase: uck2b, uck1, uckl1b, si:ch211-243j20.2, uckl1a, uck2a.
- UMP <=> Uridine. ITP + Uridine <=> IDP + UMP (R00970). Catalysed by uridine kinase: uck2b, uck1, uckl1b, si:ch211-243j20.2, uckl1a, uck2a.
- UMP <=> Uridine. dGTP + Uridine <=> dGDP + UMP (R01880). Catalysed by uridine kinase: uck2b, uck1, uckl1b, si:ch211-243j20.2, uckl1a, uck2a.
- UMP <=> Uridine. dTTP + Uridine <=> dTDP + UMP (R02097). Catalysed by uridine kinase: uck2b, uck1, uckl1b, si:ch211-243j20.2, uckl1a, uck2a.
- UMP <=> Uridine. dCTP + Uridine <=> dCDP + UMP (R02327). Catalysed by uridine kinase: uck2b, uck1, uckl1b, si:ch211-243j20.2, uckl1a, uck2a.
- UMP <=> Uridine. dUTP + Uridine <=> dUDP + UMP (R02332). Catalysed by uridine kinase: uck2b, uck1, uckl1b, si:ch211-243j20.2, uckl1a, uck2a.
- Riboflavin <=> FMN. FMN + H2O <=> Riboflavin + Orthophosphate (R00548, EC 3.1.3.2). Catalysed by tartrate-resistant acid phosphatase type 5: acp5b (103022978), acp5a (103026755); low molecular weight phosphotyrosine protein phosphatase: acp1; lysosomal acid phosphatase: acp2 (103043608).
- FAD <=> FMN. FAD + H2O <=> AMP + FMN (R00160, EC 3.6.1.9). Catalysed by ectonucleotide pyrophosphatase/phosphodiesterase family member 1/3: enpp1.
- Thiamin diphosphate <=> Thiamin monophosphate. Thiamin diphosphate + H2O <=> Thiamin monophosphate + Orthophosphate (R00615, EC 3.6.1.15). Catalysed by nucleoside-triphosphatase: ntpcr.
- Thiamin diphosphate <=> Thiamin triphosphate. Thiamin triphosphate + H2O <=> Thiamin diphosphate + Orthophosphate (R00618, EC 3.6.1.28). Catalysed by thiamine-triphosphatase: thtpa (103032820).
- Thiamin diphosphate <=> Thiamin triphosphate. Thiamin diphosphate + ADP <=> Thiamin triphosphate + AMP (R11319, EC 2.7.4.3). Catalysed by adenylate kinase: ak2, ak5l, ak8, ak7a, ak5, ak1, ak4, ak7b.
- 1-Phosphatidyl-D-myo-inositol <=> Inositol 1-phosphate. 1-Phosphatidyl-D-myo-inositol + H2O <=> Inositol 1-phosphate + 1,2-Diacyl-sn-glycerol (R03332, EC 3.1.4.11, 4.6.1.13). Catalysed by phosphatidylinositol phospholipase C, gamma-1: plcg1; 1-phosphatidylinositol phosphodiesterase: si:dkey-266f7.9 (103030468), 103041431; phosphatidylinositol phospholipase C, delta: plcd4b, 103026030, plcd4a, plcd1b, plcd3a, plcd1a, plcd3b; phosphatidylinositol phospholipase C, beta: plcb1l, 103022380, plcb3, plcb4a, 103033987, plcb2; phosphatidylinositol phospholipase C, gamma-2: plcg2; phosphatidylinositol phospholipase C, epsilon: plce1; phosphatidylinositol phospholipase C, eta: plch2a, plch1, 103046518.
- Inositol 1-phosphate <=> myo-Inositol. Inositol 1-phosphate + H2O <=> myo-Inositol + Orthophosphate (R01185, EC 3.1.3.25). Catalysed by myo-inositol-1(or 4)-monophosphatase: 103028717, impa1, impa2.
- myo-Inositol + CDP-diacylglycerol <=> 1-Phosphatidyl-D-myo-inositol. CDP-diacylglycerol + myo-Inositol <=> CMP + 1-Phosphatidyl-D-myo-inositol (R01802, EC 2.7.8.11). Catalysed by CDP-diacylglycerol--inositol 3-phosphatidyltransferase: cdipt (103029119).
- 1-Phosphatidyl-D-myo-inositol <=> 1-Phosphatidyl-1D-myo-inositol 3-phosphate. ATP + 1-Phosphatidyl-D-myo-inositol <=> ADP + 1-Phosphatidyl-1D-myo-inositol 3-phosphate (R03362, EC 2.7.1.137, 2.7.1.154). Catalysed by phosphatidylinositol 3-kinase: pik3c3 (103034827); phosphatidylinositol-4-phosphate 3-kinase: pik3c2a (103042558), pik3c2b (103046979).
- 1-Phosphatidyl-D-myo-inositol <=> 1-Phosphatidyl-1D-myo-inositol 3-phosphate. 1-Phosphatidyl-1D-myo-inositol 3-phosphate + H2O <=> 1-Phosphatidyl-D-myo-inositol + Orthophosphate (R03363, EC 3.1.3.64, 3.1.3.67). Catalysed by myotubularin: mtm1 (103035735); phosphatidylinositol-3,4,5-trisphosphate 3-phosphatase and dual-specificity protein phosphatase PTEN: ptenb (103025186), ptena (103046962).
- 1-Phosphatidyl-D-myo-inositol <=> 1-Phosphatidyl-1D-myo-inositol 4-phosphate. 1-Phosphatidyl-1D-myo-inositol 4-phosphate + H2O <=> 1-Phosphatidyl-D-myo-inositol + Orthophosphate (R11680, EC 3.1.3.-). Catalysed by phosphatidylinositol 4-phosphatase: sacm1la (103032253), sacm1lb (111190068); phosphatidylinositol 4-phosphatase: inpp5f (103030155).
- 1-Phosphatidyl-1D-myo-inositol 4-phosphate <=> 1-Phosphatidyl-D-myo-inositol 4,5-bisphosphate. 1-Phosphatidyl-D-myo-inositol 4,5-bisphosphate + H2O <=> 1-Phosphatidyl-1D-myo-inositol 4-phosphate + Orthophosphate (R04404, EC 3.1.3.36). Catalysed by inositol polyphosphate 5-phosphatase INPP5B/F: ocrl (103027958), inpp5b (103029810); inositol polyphosphate 5-phosphatase INPP5E: inpp5e (103038809); synaptojanin: synj1 (103027086).
- 1-Phosphatidyl-1D-myo-inositol 4-phosphate <=> 1-Phosphatidyl-1D-myo-inositol 3,4-bisphosphate. ATP + 1-Phosphatidyl-1D-myo-inositol 4-phosphate <=> ADP + 1-Phosphatidyl-1D-myo-inositol 3,4-bisphosphate (R05795, EC 2.7.1.154). Catalysed by phosphatidylinositol-4-phosphate 3-kinase: pik3c2a, pik3c2b.
- 1-Phosphatidyl-1D-myo-inositol 3,4-bisphosphate <=> 1-Phosphatidyl-1D-myo-inositol 3-phosphate. 1-Phosphatidyl-1D-myo-inositol 3,4-bisphosphate + H2O <=> 1-Phosphatidyl-1D-myo-inositol 3-phosphate + Orthophosphate (R07299, EC 3.1.3.66). Catalysed by inositol polyphosphate-4-phosphatase: inpp4b, inpp4aa, inpp4ab.
- (GlcN)1 (Ino(acyl)-P)1 (Man)4 (EtN)1 (P)1 <=> (GlcN)1 (Ino(acyl)-P)1 (Man)4 (EtN)2 (P)2. Phosphatidylethanolamine + G00140 <=> 1,2-Diacyl-sn-glycerol + G00141 (R05923, EC 2.7.-.-). Catalysed by GPI ethanolamine phosphate transferase 2/3 subunit F: pigf; GPI ethanolamine phosphate transferase 3 subunit O: pigo.
- (GlcN)1 (Ino(acyl)-P)1 (Man)4 (EtN)2 (P)2 <=> (GlcN)1 (Ino(acyl)-P)1 (Man)4 (EtN)3 (P)3. Phosphatidylethanolamine + G00141 <=> 1,2-Diacyl-sn-glycerol + G00151 (R05924, EC 2.7.-.-). Catalysed by GPI ethanolamine phosphate transferase 2/3 subunit F: pigf; ethanolamine phosphate transferase 2 subunit G: pigg.
- 2-Polyprenyl-6-methoxyphenol <=> 2-Polyprenyl-6-methoxy-1,4-benzoquinone. 2-Polyprenyl-6-methoxyphenol + Oxygen <=> 2-Polyprenyl-6-methoxy-1,4-benzoquinone + H2O (R08773, EC 1.14.13.-). Catalysed by 4-hydroxy-3-polyprenylbenzoate 5-hydroxylase / 2-methoxy-6-polyprenylphenol 4-hydroxylase: coq6.
- 2-Polyprenyl-6-methoxy-1,4-benzoquinone <=> 2-Polyprenyl-3-methyl-6-methoxy-1,4-benzoquinone. 2-Polyprenyl-6-methoxy-1,4-benzoquinone + S-Adenosyl-L-methionine <=> 2-Polyprenyl-3-methyl-6-methoxy-1,4-benzoquinone + S-Adenosyl-L-homocysteine (R08774). Catalysed by 2-methoxy-6-polyprenyl-1,4-benzoquinol methylase: coq5.
- 2-Polyprenyl-3-methyl-6-methoxy-1,4-benzoquinone <=> 2-Polyprenyl-3-methyl-5-hydroxy-6-methoxy-1,4-benzoquinone. 2-Polyprenyl-3-methyl-6-methoxy-1,4-benzoquinone + Reduced acceptor + Oxygen <=> 2-Polyprenyl-3-methyl-5-hydroxy-6-methoxy-1,4-benzoquinone + Acceptor + H2O (R08775, EC 1.14.13.-). Catalysed by 3-demethoxyubiquinol 3-hydroxylase: coq7.
- L-Homocysteine <=> L-Methionine. S-Methyl-L-methionine + L-Homocysteine <=> 2 L-Methionine (R11063, EC 2.1.1.10). Catalysed by homocysteine S-methyltransferase: zgc:172121 (103040478).
- UDP-glucose <=> D-Glucose 1-phosphate. UDP-glucose + H2O <=> UMP + D-Glucose 1-phosphate (R00287, EC 3.6.1.9). Catalysed by ectonucleotide pyrophosphatase/phosphodiesterase family member 1/3: enpp1.
- Sucrose <=> D-Glucose + D-Fructose. Sucrose + H2O <=> D-Fructose + D-Glucose (R00801, EC 3.2.1.20). Catalysed by maltase-glucoamylase: si; lysosomal alpha-glucosidase: gaa2 (103033787), gaa (103044115).
- D-Glucose 1-phosphate <=> alpha-D-Glucose 1,6-bisphosphate. 3-Phospho-D-glyceroyl phosphate + D-Glucose 1-phosphate <=> 3-Phospho-D-glycerate + alpha-D-Glucose 1,6-bisphosphate (R01660, EC 2.7.1.106). Catalysed by glucose-1,6-bisphosphate synthase: pgm2l1 (103027253).
- alpha,alpha-Trehalose <=> D-Glucose. alpha,alpha-Trehalose + H2O <=> 2 D-Glucose (R00010, EC 3.2.1.28). Catalysed by alpha,alpha-trehalase: treh (103024287).
- Cellobiose <=> D-Glucose. Cellobiose + H2O <=> 2 D-Glucose (R00306, EC 3.2.1.21). Catalysed by beta-glucosidase: gba3.
- Cellodextrin <=> Cellobiose. Cellodextrin + (n-2) H2O <=> (n-2) D-Glucose + Cellobiose (R02887, EC 3.2.1.21). Catalysed by beta-glucosidase: gba3.
- beta-D-Glucoside <=> D-Glucose. beta-D-Glucoside + H2O <=> D-Glucose + ROH (R03527, EC 3.2.1.21). Catalysed by beta-glucosidase: gba3.
- UDP-glucuronate <=> D-Glucuronate. UDP-glucuronate + H2O <=> UDP + D-Glucuronate (R08615, EC 2.4.1.17). Catalysed by glucuronosyltransferase: ugt5e1, 103023155, 103026744, 103027829, ugt5d1, 103037073, ugt5g1, 103038480, 103038811, ugt5f1, 103042764, 103043077, 103045960, ugt2a5, 111188207, 125780384.
- D-Glucuronolactone <=> D-Glucarate. D-Glucuronolactone + NAD+ + 2 H2O <=> D-Glucarate + NADH + H+ (R02957, EC 1.2.1.3). Catalysed by aldehyde dehydrogenase (NAD+): aldh3a2a, aldh3a1, aldh16a1, 103036383, aldh3a2b; aldehyde dehydrogenase family 9 member A1: aldh9a1b, aldh9a1a.1; aldehyde dehydrogenase family 7 member A1: aldh7a1.
- L-Arabitol <=> L-Arabinose. L-Arabitol + NAD+ <=> L-Arabinose + NADH + H+ (R01758, EC 1.1.1.21). Catalysed by aldehyde reductase: akr1b1.2 (103035339), 125799086.
- L-Arabitol <=> L-Arabinose. L-Arabitol + NADP+ <=> L-Arabinose + NADPH + H+ (R01759, EC 1.1.1.21). Catalysed by aldehyde reductase: akr1b1.2, 125799086.
- (GlcNAc)3 (Man)3 (Asn)1 <=> (GlcNAc)3 (LFuc)1 (Man)3 (Asn)1. GDP-L-fucose + G00014 <=> GDP + G10770 (R09319, EC 2.4.1.68). Catalysed by glycoprotein 6-alpha-L-fucosyltransferase: fut8a, fut8b.
- (Gal)1 (GlcNAc)3 (LFuc)1 (Man)3 (Asn)1 <=> (Gal)1 (GlcNAc)2 (LFuc)1 (Man)3 (Asn)1. G13057 + H2O <=> N-Acetyl-D-glucosamine + G13058 (R09323, EC 3.2.1.52). Catalysed by hexosaminidase: hexd (103033683), zgc:113333 (111188413).
- Indole-3-acetaldehyde <=> Indole-3-acetate. Indole-3-acetaldehyde + NAD+ + H2O <=> Indole-3-acetate + NADH + H+ (R02678, EC 1.2.1.3). Catalysed by aldehyde dehydrogenase (NAD+): aldh3a2a, aldh3a1, aldh16a1, 103036383, aldh3a2b; aldehyde dehydrogenase family 9 member A1: aldh9a1b, aldh9a1a.1; aldehyde dehydrogenase family 7 member A1: aldh7a1.
- L-Tryptophan <=> Indolepyruvate. L-Tryptophan + H2O + Oxygen <=> Indolepyruvate + Ammonia + Hydrogen peroxide (R00677, EC 1.4.3.2). Catalysed by L-amino-acid oxidase: 103030984, 103034230.
- 3,4-Dihydroxyphenylacetaldehyde <=> 3,4-Dihydroxyphenylacetate. 3,4-Dihydroxyphenylacetaldehyde + NAD+ + H2O <=> 3,4-Dihydroxyphenylacetate + NADH + H+ (R03300, EC 1.2.1.5). Catalysed by aldehyde dehydrogenase (NAD(P)+): aldh3b1.
- 3,4-Dihydroxyphenylacetaldehyde <=> 3,4-Dihydroxyphenylacetate. 3,4-Dihydroxyphenylacetaldehyde + NADP+ + H2O <=> 3,4-Dihydroxyphenylacetate + NADPH + H+ (R03302, EC 1.2.1.5). Catalysed by aldehyde dehydrogenase (NAD(P)+): aldh3b1.
- L-Formylkynurenine <=> Formylanthranilate. L-Formylkynurenine + H2O <=> Formylanthranilate + L-Alanine (R03936, EC 3.7.1.3). Catalysed by kynureninase: kynu.
- Formylanthranilate <=> Anthranilate. Formylanthranilate + H2O <=> Formate + Anthranilate (R00988, EC 3.5.1.9). Catalysed by arylformamidase: afmid.
- Anthranilate <=> L-Kynurenine. L-Kynurenine + H2O <=> Anthranilate + L-Alanine (R00987, EC 3.7.1.3). Catalysed by kynureninase: kynu.
- L-Kynurenine <=> 4-(2-Aminophenyl)-2,4-dioxobutanoate. L-Kynurenine + 2-Oxoglutarate <=> 4-(2-Aminophenyl)-2,4-dioxobutanoate + L-Glutamate (R01956, EC 2.6.1.7). Catalysed by kynurenine---oxoglutarate transaminase / cysteine-S-conjugate beta-lyase / glutamine---phenylpyruvate transaminase: kyat3, kyat1; kynurenine/2-aminoadipate aminotransferase: aadat.
- 3-Hydroxyanthranilate <=> Cinnavalininate. 2 3-Hydroxyanthranilate + 4 Oxygen <=> Cinnavalininate + 2 Superoxide + 2 Hydrogen peroxide + 2 H+ (R02670, EC 1.11.1.6). Catalysed by catalase: cat.
- Nicotinate D-ribonucleotide <=> Nicotinate. Nicotinate D-ribonucleotide + Diphosphate + ADP + Orthophosphate <=> Nicotinate + 5-Phospho-alpha-D-ribose 1-diphosphate + ATP + H2O + H+ (R01724, EC 6.3.4.21). Catalysed by nicotinate phosphoribosyltransferase: naprt (103039217).
- Nicotinamide <=> 1-Methylnicotinamide. S-Adenosyl-L-methionine + Nicotinamide + H+ <=> S-Adenosyl-L-homocysteine + 1-Methylnicotinamide (R01269, EC 2.1.1.1). Catalysed by nicotinamide N-methyltransferase: zgc:64002 (103032094).
- 1-Methylnicotinamide <=> N1-Methyl-4-pyridone-5-carboxamide. 1-Methylnicotinamide + Oxygen + H2O <=> N1-Methyl-4-pyridone-5-carboxamide + Hydrogen peroxide + H+ (R04085, EC 1.2.3.1). Catalysed by aldehyde oxidase: aox5, aox6.
- 1-Methylnicotinamide <=> N1-Methyl-2-pyridone-5-carboxamide. 1-Methylnicotinamide + Oxygen + H2O <=> N1-Methyl-2-pyridone-5-carboxamide + Hydrogen peroxide + H+ (R08408, EC 1.2.3.1). Catalysed by aldehyde oxidase: aox5, aox6.
- Nicotinate D-ribonucleotide <=> Deamino-NAD+. Deamino-NAD+ + H2O <=> AMP + Nicotinate D-ribonucleotide (R03004, EC 3.6.1.22, 3.6.1.9). Catalysed by ectonucleotide pyrophosphatase/phosphodiesterase family member 1/3: enpp1; NAD+ diphosphatase: nudt12 (103036542), nudt13 (103038842).
- Nicotinate D-ribonucleotide <=> Nicotinate D-ribonucleoside. Nicotinate D-ribonucleotide + H2O <=> Nicotinate D-ribonucleoside + Orthophosphate (R03346, EC 3.1.3.5). Catalysed by 5'-nucleotidase: nt5c2b, nt5c1aa, nt5c1bb, 103031328, nt5c1ab, nt5c2a, 103039697, nt5c2l1; 5'-nucleotidase: nt5e.
- Nicotinate D-ribonucleoside <=> Nicotinate. Nicotinate D-ribonucleoside + Orthophosphate <=> Nicotinate + alpha-D-Ribose 1-phosphate + H+ (R02295, EC 2.4.2.1). Catalysed by purine-nucleoside phosphorylase: pnp4b, pnp6, pnp4a, pnp5a, pnp5b.
- Nicotinate D-ribonucleotide <=> Nicotinate D-ribonucleoside. Nicotinate D-ribonucleotide + ADP <=> Nicotinate D-ribonucleoside + ATP (R03347, EC 2.7.1.173). Catalysed by nicotinamide/nicotinate riboside kinase: nmrk2 (103029326), mibp (103035840), mibp2 (103036025), 111193068, 111193073.
- NAD+ <=> Nicotinamide. NAD+ + H2O <=> Nicotinamide + ADP-ribose (R00102, EC 3.2.2.6). Catalysed by ADP-ribosyl cyclase 1: 103029242; NAD(+) hydrolase SARM1: sarm1 (103022998).
- NAD+ <=> NADP+. ATP + NAD+ <=> ADP + NADP+ (R00104, EC 2.7.1.23). Catalysed by NAD+ kinase: nadka (103022722), nadkb (103032176), nadk2 (103036271).
- NAD+ <=> Nicotinamide. NAD+ + Histone N6-acetyl-L-lysine + H2O <=> Nicotinamide + Histone-L-lysine + O-Acetyl-ADP-ribose + H+ (R10633, EC 2.3.1.286). Catalysed by NAD-dependent protein deacetylase sirtuin 1: sirt1 (103031674); NAD-dependent protein deacetylase sirtuin 2: sirt2 (103038996); NAD-dependent protein deacetylase sirtuin 3: si:dkey-103i16.6 (103043515), sirt3 (103044645); NAD-dependent protein deacetylase/lipoamidase sirtuin 4: sirt4 (103041182); NAD-dependent protein deacetylase sirtuin 5: sirt5 (103031700), 111194338; NAD-dependent protein deacetylase sirtuin 6: sirt6 (111194539); NAD-dependent protein deacetylase sirtuin 7: sirt7 (103035964).
- NAD+ <=> Nicotinamide. NAD+ + Protein N6-acetyl-L-lysine + H2O <=> Nicotinamide + Protein lysine + O-Acetyl-ADP-ribose + H+ (R10634, EC 2.3.1.286). Catalysed by NAD-dependent protein deacetylase sirtuin 1: sirt1; NAD-dependent protein deacetylase sirtuin 2: sirt2; NAD-dependent protein deacetylase sirtuin 3: si:dkey-103i16.6, sirt3; NAD-dependent protein deacetylase/lipoamidase sirtuin 4: sirt4; NAD-dependent protein deacetylase sirtuin 5: sirt5, 111194338; NAD-dependent protein deacetylase sirtuin 6: sirt6; NAD-dependent protein deacetylase sirtuin 7: sirt7.
- NAD+ <=> NADP+. NADPH + NAD+ + H+ <=> NADP+ + NADH + H+ (R13176, EC 7.1.1.1). Catalysed by proton-translocating NAD(P)+ transhydrogenase: nnt (103030709), 107197439.
- dGDP <=> dGTP. dGTP + Pyruvate <=> dGDP + Phosphoenolpyruvate (R01858, EC 2.7.1.40). Catalysed by pyruvate kinase: pklr, pkma, pkmb.
- dGDP <=> dGMP. ATP + dGMP <=> ADP + dGDP (R02090, EC 2.7.4.8). Catalysed by guanylate kinase: guk1b, guk1a.
- dCDP <=> dCMP. ATP + dCMP <=> ADP + dCDP (R01665, EC 2.7.4.14). Catalysed by UMP-CMP kinase: cmpk1; UMP-CMP kinase 2, mitochondrial: cmpk2.
- dCDP <=> dCMP. dCDP + H2O <=> dCMP + Orthophosphate (R01667, EC 3.6.1.12). Catalysed by dCTP diphosphatase: dctpp1.
- Links Enzyme N6-(lipoyl)lysine + 4-Methyl-2-oxopentanoate and [Dihydrolipoyllysine-residue (2-methylpropanoyl)transferase] S-(3-methylbutanoyl)dihydrolipoyllysine. 4-Methyl-2-oxopentanoate + Enzyme N6-(lipoyl)lysine <=> [Dihydrolipoyllysine-residue (2-methylpropanoyl)transferase] S-(3-methylbutanoyl)dihydrolipoyllysine + CO2 (R01702, EC 1.2.4.4). Catalysed by 2-oxoisovalerate dehydrogenase E1 component subunit alpha: bckdha; 2-oxoisovalerate dehydrogenase E1 component subunit beta: bckdhb.
- L-Arginine <=> N(omega)-Hydroxyarginine. L-Arginine + Oxygen + NADPH + H+ <=> N(omega)-Hydroxyarginine + NADP+ + H2O (R00558, EC 1.14.13.39). Catalysed by nitric-oxide synthase, brain: nos1 (103046065); nitric-oxide synthase, inducible: 103026958, 103031688.
- N(omega)-Hydroxyarginine <=> Nitric oxide. NADPH + 2 N(omega)-Hydroxyarginine + 2 Oxygen + H+ <=> NADP+ + 2 Nitric oxide + 2 L-Citrulline + 2 H2O (R00111, EC 1.14.13.39). Catalysed by nitric-oxide synthase, brain: nos1; nitric-oxide synthase, inducible: 103026958, 103031688.
- 4-Guanidinobutanoate <=> 4-Aminobutanoate. L-Arginine + 4-Aminobutanoate <=> L-Ornithine + 4-Guanidinobutanoate (R01989, EC 2.1.4.1). Catalysed by glycine amidinotransferase: gatm.
- 4-Aminobutanoate <=> Homocarnosine. Homocarnosine + H2O <=> 4-Aminobutanoate + L-Histidine (R01992, EC 3.4.13.18). Catalysed by cytosolic nonspecific dipeptidase: cndp2.
- 4-Guanidinobutanoate <=> 4-Aminobutanoate. 4-Guanidinobutanoate + H2O <=> 4-Aminobutanoate + Urea (R01990, EC 3.5.3.7). Catalysed by taurocyamine/4-guanidinobutanoate/3-guanidinopropanoate hydrolase: agmat (103044008).
- D-Arginine <=> 5-Guanidino-2-oxopentanoate. D-Arginine + H2O + Oxygen <=> 5-Guanidino-2-oxopentanoate + Ammonia + Hydrogen peroxide (R02923, EC 1.4.3.3). Catalysed by D-amino-acid oxidase: dao.
- L-Citrulline <=> L-Arginine. 2 L-Arginine + 4 Oxygen + 3 NADPH + 3 H+ <=> 2 Nitric oxide + 2 L-Citrulline + 3 NADP+ + 4 H2O (R00557, EC 1.14.13.39). Catalysed by nitric-oxide synthase, brain: nos1; nitric-oxide synthase, inducible: 103026958, 103031688.
- Pyridoxal phosphate <=> Pyridoxamine phosphate. Pyridoxamine phosphate + H2O + Oxygen <=> Pyridoxal phosphate + Ammonia + Hydrogen peroxide (R00277, EC 1.4.3.5). Catalysed by pyridoxamine 5'-phosphate oxidase: pnpo.
- Pyridoxamine phosphate <=> Pyridoxamine. ATP + Pyridoxamine <=> ADP + Pyridoxamine phosphate (R02493, EC 2.7.1.35). Catalysed by pyridoxine kinase: pdxkb, pdxka.
- Pyridoxamine phosphate <=> Pyridoxamine. Pyridoxamine + Orthophosphate <=> Pyridoxamine phosphate + H2O (R02494, EC 3.1.3.74). Catalysed by pyridoxal phosphatase: 103032875; pyridoxal phosphate phosphatase PHOSPHO2: phospho2.
- D-Gluconic acid <=> D-Glucono-1,5-lactone. D-Glucono-1,5-lactone + H2O <=> D-Gluconic acid (R01519, EC 3.1.1.17). Catalysed by gluconolactonase: rgn.
- Tryptamine <=> Indole-3-acetaldehyde. Tryptamine + H2O + Oxygen <=> Indole-3-acetaldehyde + Ammonia + Hydrogen peroxide (R02173, EC 1.4.3.22, 1.4.3.4). Catalysed by monoamine oxidase: maoa, si:ch211-127i16.2; diamine oxidase: aoc1 (103033242).
- Pregnenolone <=> 3beta-Hydroxypregn-5-en-20-one sulfate. Pregnenolone + Sulfate <=> 3beta-Hydroxypregn-5-en-20-one sulfate + H2O (R08942, EC 3.1.6.2). Catalysed by steryl-sulfatase: sts.
- Pregnenolone <=> 3beta-Hydroxypregn-5-en-20-one sulfate. Pregnenolone + 3'-Phosphoadenylyl sulfate <=> 3beta-Hydroxypregn-5-en-20-one sulfate + Adenosine 3',5'-bisphosphate (R08978, EC 2.8.2.2). Catalysed by alcohol sulfotransferase: sult2st2, 125783164, sult2st3.
- 17alpha-Hydroxyprogesterone <=> Androstenedione. 17alpha-Hydroxyprogesterone + [Reduced NADPH---hemoprotein reductase] + Oxygen <=> Androstenedione + Acetate + [Oxidized NADPH---hemoprotein reductase] + H2O (R08518, EC 1.14.14.32). Catalysed by steroid 17alpha-monooxygenase / 17alpha-hydroxyprogesterone deacetylase: cyp17a1, 111194069.
- Androstenedione <=> 11beta-Hydroxyandrost-4-ene-3,17-dione. 2 Reduced adrenal ferredoxin + Androstenedione + Oxygen + 2 H+ <=> 11beta-Hydroxyandrost-4-ene-3,17-dione + 2 Oxidized adrenal ferredoxin + H2O (R02725, EC 1.14.15.4). Catalysed by steroid 11beta-monooxygenase: 103026652.
- 11beta-Hydroxyandrost-4-ene-3,17-dione <=> Adrenosterone. 11beta-Hydroxyandrost-4-ene-3,17-dione + NADP+ <=> Adrenosterone + NADPH + H+ (R04758, EC 1.1.1.146). Catalysed by corticosteroid 11-beta-dehydrogenase isozyme 1: hsd11b1la.
- Androstenedione <=> 5alpha-Androstane-3,17-dione. 5alpha-Androstane-3,17-dione + NADP+ <=> Androstenedione + NADPH + H+ (R10242, EC 1.3.1.22). Catalysed by 3-oxo-5-alpha-steroid 4-dehydrogenase 1: srd5a1; 3-oxo-5-alpha-steroid 4-dehydrogenase 2: srd5a2a, srd5a2b; 3-oxo-5-alpha-steroid 4-dehydrogenase 3 / polyprenol reductase: srd5a3.
- 5alpha-Androstane-3,17-dione <=> Dihydrotestosterone. 5alpha-Androstane-3,17-dione + NADPH + H+ <=> Dihydrotestosterone + NADP+ (R13220, EC 1.1.1.64). Catalysed by testosterone 17beta-dehydrogenase (NADP+): hsd17b3.
- Androsterone <=> 5alpha-Androstane-3,17-dione. Androsterone + NAD+ <=> 5alpha-Androstane-3,17-dione + NADH + H+ (R02476, EC 1.1.1.-). Catalysed by 11-cis-retinol dehydrogenase / 3alpha-hydroxysteroid dehydrogenase: rdh5.
- Androsterone <=> Androsterone glucuronide. Androsterone + UDP-glucuronate <=> Androsterone glucuronide + UDP (R02478, EC 2.4.1.17). Catalysed by glucuronosyltransferase: ugt5e1, 103023155, 103026744, 103027829, ugt5d1, 103037073, ugt5g1, 103038480, 103038811, ugt5f1, 103042764, 103043077, 103045960, ugt2a5, 111188207, 125780384.
- Progesterone <=> 5beta-Pregnane-3,20-dione. 5beta-Pregnane-3,20-dione + Acceptor <=> Progesterone + Reduced acceptor (R02215, EC 1.3.99.6). Catalysed by 3-oxo-5-beta-steroid 4-dehydrogenase: 103027718, 103036813.
- Progesterone <=> 11beta-Hydroxyprogesterone. Progesterone + 2 Reduced ferredoxin + Oxygen + 2 H+ <=> 11beta-Hydroxyprogesterone + 2 Oxidized ferredoxin + H2O (R02218, EC 1.14.15.4). Catalysed by steroid 11beta-monooxygenase: 103026652.
- 11beta-Hydroxyprogesterone <=> Corticosterone. 11beta-Hydroxyprogesterone + [Reduced NADPH---hemoprotein reductase] + Oxygen <=> Corticosterone + [Oxidized NADPH---hemoprotein reductase] + H2O (R03849, EC 1.14.14.16). Catalysed by steroid 21-monooxygenase: cyp21a2.
- Progesterone <=> 5beta-Pregnane-3,20-dione. Progesterone + NADPH + H+ <=> 5beta-Pregnane-3,20-dione + NADP+ (R02219, EC 1.3.1.3). Catalysed by 3-oxo-5-beta-steroid 4-dehydrogenase: 103027718, 103036813.
- Dehydroepiandrosterone <=> Dehydroepiandrosterone sulfate. Dehydroepiandrosterone sulfate + H2O <=> Dehydroepiandrosterone + Sulfate (R03404, EC 3.1.6.2). Catalysed by steryl-sulfatase: sts.
- Dehydroepiandrosterone <=> Dehydroepiandrosterone sulfate. 3'-Phosphoadenylyl sulfate + Dehydroepiandrosterone <=> Adenosine 3',5'-bisphosphate + Dehydroepiandrosterone sulfate (R03405, EC 2.8.2.2). Catalysed by alcohol sulfotransferase: sult2st2, 125783164, sult2st3.
- Estrone <=> Estradiol-17beta. Estradiol-17beta + NAD+ <=> Estrone + NADH + H+ (R02352, EC 1.1.1.62). Catalysed by 17beta-estradiol 17-dehydrogenase: hsd17b1 (103039740); 17beta-estradiol 17-dehydrogenase / very-long-chain 3-oxoacyl-CoA reductase: hsd17b12b (103024613), hsd17b12a (103027081), hsd20b2 (103033448); 17beta-estradiol 17-dehydrogenase / 3alpha(17beta)-hydroxysteroid dehydrogenase (NAD+): hsd17b2; 17beta-estradiol 17-dehydrogenase / 3alpha(17beta)-hydroxysteroid dehydrogenase (NAD+) / 3-oxoacyl-[acyl-carrier protein] reductase alpha subunit: hsd17b8; 17beta-estradiol 17-dehydrogenase / 3beta-hydroxysteroid 3-dehydrogenase: hsd17b7.
- Estradiol-17beta <=> 19-Oxotestosterone. 19-Oxotestosterone + Oxygen + [Reduced NADPH---hemoprotein reductase] <=> Estradiol-17beta + Formate + [Oxidized NADPH---hemoprotein reductase] + H2O (R03087, EC 1.14.14.14). Catalysed by aromatase: cyp19a1a.
- 19-Oxotestosterone <=> 19-Hydroxytestosterone. 19-Hydroxytestosterone + [Reduced NADPH---hemoprotein reductase] + Oxygen <=> 19-Oxotestosterone + [Oxidized NADPH---hemoprotein reductase] + 2 H2O (R04761, EC 1.14.14.14). Catalysed by aromatase: cyp19a1a.
- 19-Hydroxytestosterone <=> Testosterone. Testosterone + [Reduced NADPH---hemoprotein reductase] + Oxygen <=> 19-Hydroxytestosterone + [Oxidized NADPH---hemoprotein reductase] + H2O (R02501, EC 1.14.14.14). Catalysed by aromatase: cyp19a1a.
- Testosterone <=> Androstenediol. Testosterone + H+ + NADH <=> Androstenediol + NAD+ (R02499, EC 1.1.1.145, 5.3.3.1). Catalysed by 3beta-hydroxy-Delta5-steroid dehydrogenase / steroid Delta-isomerase: hsd3b1.
- Estriol <=> 16alpha-Hydroxyestrone. Estriol + NAD+ <=> 16alpha-Hydroxyestrone + NADH + H+ (R04681, EC 1.1.1.62). Catalysed by 17beta-estradiol 17-dehydrogenase: hsd17b1; 17beta-estradiol 17-dehydrogenase / very-long-chain 3-oxoacyl-CoA reductase: hsd17b12b, hsd17b12a, hsd20b2; 17beta-estradiol 17-dehydrogenase / 3alpha(17beta)-hydroxysteroid dehydrogenase (NAD+): hsd17b2; 17beta-estradiol 17-dehydrogenase / 3alpha(17beta)-hydroxysteroid dehydrogenase (NAD+) / 3-oxoacyl-[acyl-carrier protein] reductase alpha subunit: hsd17b8; 17beta-estradiol 17-dehydrogenase / 3beta-hydroxysteroid 3-dehydrogenase: hsd17b7.
- Estriol <=> 16alpha-Hydroxyestrone. Estriol + NADP+ <=> 16alpha-Hydroxyestrone + NADPH + H+ (R04682, EC 1.1.1.62). Catalysed by 17beta-estradiol 17-dehydrogenase: hsd17b1; 17beta-estradiol 17-dehydrogenase / very-long-chain 3-oxoacyl-CoA reductase: hsd17b12b, hsd17b12a, hsd20b2; 17beta-estradiol 17-dehydrogenase / 3alpha(17beta)-hydroxysteroid dehydrogenase (NAD+): hsd17b2; 17beta-estradiol 17-dehydrogenase / 3alpha(17beta)-hydroxysteroid dehydrogenase (NAD+) / 3-oxoacyl-[acyl-carrier protein] reductase alpha subunit: hsd17b8; 17beta-estradiol 17-dehydrogenase / 3beta-hydroxysteroid 3-dehydrogenase: hsd17b7.
- Estrone <=> Estradiol-17beta. Estradiol-17beta + NADP+ <=> Estrone + NADPH + H+ (R02353, EC 1.1.1.62). Catalysed by 17beta-estradiol 17-dehydrogenase: hsd17b1; 17beta-estradiol 17-dehydrogenase / very-long-chain 3-oxoacyl-CoA reductase: hsd17b12b, hsd17b12a, hsd20b2; 17beta-estradiol 17-dehydrogenase / 3alpha(17beta)-hydroxysteroid dehydrogenase (NAD+): hsd17b2; 17beta-estradiol 17-dehydrogenase / 3alpha(17beta)-hydroxysteroid dehydrogenase (NAD+) / 3-oxoacyl-[acyl-carrier protein] reductase alpha subunit: hsd17b8; 17beta-estradiol 17-dehydrogenase / 3beta-hydroxysteroid 3-dehydrogenase: hsd17b7.
- Estrone <=> 16alpha-Hydroxyestrone. Estrone + H+ + Oxygen + NADPH <=> 16alpha-Hydroxyestrone + NADP+ + H2O (R02356, EC 1.14.14.1). Catalysed by cytochrome P450 family 3 subfamily A: 103024636, 103030124, 103031034, 125780417.
- Thymine <=> Thymidine. Thymidine + Orthophosphate <=> Thymine + 2-Deoxy-D-ribose 1-phosphate (R01570, EC 2.4.2.4). Catalysed by thymidine phosphorylase: 103037194.
- Thymidine <=> dTMP. ATP + Thymidine <=> ADP + dTMP (R01567, EC 2.7.1.21). Catalysed by thymidine kinase: tk1 (103033927), tk2 (103043143).
- dTMP <=> dTDP. dTDP + H2O <=> dTMP + Orthophosphate (R02092, EC 3.6.1.5). Catalysed by apyrase: entpd1, entpd3, entpd8.
- dTDP <=> dTTP. dTTP + H2O <=> dTDP + Orthophosphate (R02095, EC 3.6.1.5). Catalysed by apyrase: entpd1, entpd3, entpd8.

Name of this pathway: Metabolic pathways - Astyanax mexicanus (Mexican tetra)
KEGG pathway amex01100
